Phenylalanine metabolism in Alkalilimnicola ehrlichii MLHE-1
Subsystem of KBase model GCF_000014785.1, a genome-scale metabolic model of Alkalilimnicola ehrlichii MLHE-1. It holds 4 reactions and 5 genes.
The model file names no subsystems; reactions are grouped by the subsystem or pathway that their identifiers have in BiGG, VMH, KEGG or MetaCyc, so a group may be only a fragment of its pathway.

- H2O + H+ + 2-Phenylacetamide <=> NH3 + PACT in the cytosol. 2-phenylacetamide amidohydrolase (EC 3.5.1.4), encoded by MLG_RS07370.
- NAD + 4 H+ + (3S)-3-Hydroxyadipyl-CoA <=> NADH + 3-Oxoadipyl-CoA in the cytosol. (S)-3-hydroxyacyl-CoA:NAD+ oxidoreductase (EC 1.1.1.157, 1.1.1.35), encoded by MLG_RS10700 and MLG_RS10780.
- Pyruvate + Acetaldehyde <=> 4-Hydroxy-2-oxovalerate in the cytosol. 4-hydroxy-2-oxopentanoate pyruvate-lyase (acetaldehyde-forming) (EC 4.1.3.39), encoded by MLG_RS12445.
- 2-Oxoglutarate + L-Phenylalanine <=> L-Glutamate + Phenylpyruvate in the cytosol. L-Phenylalanine:2-oxoglutarate aminotransferase (EC 2.6.1.1, 2.6.1.5, 2.6.1.57), encoded by MLG_RS11220.

Genes: MLG_RS07370, MLG_RS10700, MLG_RS10780, MLG_RS12445, MLG_RS11220